COLO_205_Zielinski_2017_core (PhysiCelldFBA/dfba_sbml_models): Transport, Endoplasmic Reticular
Organism: Homo sapiens
11 reactions.
The model file names no subsystems; reactions are grouped by the subsystem or pathway that their identifiers have in BiGG, VMH, KEGG or MetaCyc, so a group may be only a fragment of its pathway.

reaction | equation | compartment | EC | gene rule | PMID
CO2 endoplasmic reticular transport via diffusion | CO2 [cytosol] <-> CO2 [endoplasmic reticulum] | several | - | - | -
COA transporter, endoplasmic reticulum | CoA [cytosol] <-> CoA [endoplasmic reticulum] | several | - | - | -
FADH2 transporter, endoplasmic reticulum | FADH2 [cytosol] -> FADH2 [endoplasmic reticulum] | several | - | - | -
FAD transporter, endoplasmic reticulum | FAD [endoplasmic reticulum] -> FAD [cytosol] | several | - | - | -
FOR transporter, endoplasmic reticulum | Formate [cytosol] <-> Formate [endoplasmic reticulum] | several | - | - | -
H2O endoplasmic reticulum transport | H2O [cytosol] <-> H2O [endoplasmic reticulum] | several | - | - | -
H transporter, endoplasmic reticulum | H+ [cytosol] <-> H+ [endoplasmic reticulum] | several | - | - | -
NADPH transporter, endoplasmic reticulum | NADPH [cytosol] -> NADPH [endoplasmic reticulum] | several | - | - | -
NADP transporter, endoplasmic reticulum | NADP+ [endoplasmic reticulum] -> NADP+ [cytosol] | several | - | - | -
O2  transport, endoplasmic reticulum | O2 [cytosol] <-> O2 [endoplasmic reticulum] | several | - | - | -
Diphosphate transporter, endoplasmic reticulum | Diphosphate [cytosol] <-> Diphosphate [endoplasmic reticulum] | several | - | - | -